AGORA2 Helicobacter pylori Hp H 28: Phenylalanine metabolism
Organism: Helicobacter pylori Hp H 28
10 reactions and 12 genes.
Reactions are grouped by the subsystem they have in other AGORA2 strains.

reaction | equation | compartment | EC | gene rule | PMID
3-deoxy-D-arabino-heptulosonate 7-phosphate synthetase | D-Erythrose 4-phosphate + H2O + Phosphoenolpyruvate → 2-Dehydro-3-deoxy-D-arabino-heptonate 7-phosphate + phosphate | cytoplasm | 4.1.2.15 | unknown gene and AYS28_RS01865 and unknown gene | -
3-dehydroquinate synthase | 2-Dehydro-3-deoxy-D-arabino-heptonate 7-phosphate → 3-Dehydroquinate + phosphate | cytoplasm | 4.2.3.4 | WP_001156381.1 or AYS28_RS02620 | -
3-dehydroquinate dehydratase, irreversible | 3-Dehydroquinate → 3-Dehydroshikimate + H2O | cytoplasm | 4.2.1.10 | AYS28_RS05090 or aroQ | -
shikimate dehydrogenase | 3-Dehydroshikimate + H+ + NADPH ⇌ NADP+ + Shikimate | cytoplasm | 1.1.1.25 | AYS28_RS06715 or WP_000769621.1 | -
shikimate kinase | ATP + Shikimate → ADP + H+ + Shikimate 5-phosphate | cytoplasm | 2.7.1.71 | 992041.3.403_1.peg | -
3-phosphoshikimate 1-carboxyvinyltransferase | Phosphoenolpyruvate + Shikimate 5-phosphate ⇌ 5-O-(1-Carboxyvinyl)-3-phosphoshikimate + phosphate | cytoplasm | 2.5.1.19 | 992041.3.591.peg | -
chorismate synthase | 5-O-(1-Carboxyvinyl)-3-phosphoshikimate → chorismate + phosphate | cytoplasm | 4.2.3.5 | 992041.3.757_9.peg | -
chorismate mutase | chorismate → Prephenate | cytoplasm | 5.4.99.5 | 992041.3.539_10.peg | -
L-arogenate:2-oxoglutarate aminotransferase | L-Arogenate + Oxaloacetate ⇌ L-aspartate + Prephenate | cytoplasm | 2.6.1.57 | 992041.3.763_21.peg | -
Phenylalanine Transaminase | 2-Oxoglutarate + L-phenylalanine ⇌ L-glutamate + keto-phenylpyruvate | cytoplasm | 2.6.1.1, 2.6.1.42, 2.6.1.5, 2.6.1.57, 2.6.1.58, 2.6.1.9 | 992041.3.763_21.peg | -